One subsystem of KBase model GCF_001281465.1, a genome-scale metabolic model of Cupriavidus gilardii CR3: 7 reactions and 5 genes.
The model file names no subsystems; reactions are grouped by the subsystem or pathway that their identifiers have in BiGG, VMH, KEGG or MetaCyc, so a group may be only a fragment of its pathway.

reaction | equation | compartment | EC | gene rule | PMID
5-methyltetrahydrofolate:NADP+ oxidoreductase | NADP + 5-Methyltetrahydrofolate <-> NADPH + H+ + 5-10-Methylenetetrahydrofolate | cytosol | 1.5.1.20 | CR3_RS00915 | -
5,10-methylenetetrahydrofolate:NADP+ oxidoreductase | NADP + 5-10-Methylenetetrahydrofolate <-> NADPH + 5-10-Methenyltetrahydrofolate | cytosol | 1.5.1.5 | CR3_RS08700 | -
5,10-Methenyltetrahydrofolate 5-hydrolase(decyclizing) | H2O + 5-10-Methenyltetrahydrofolate <-> H+ + 10-Formyltetrahydrofolate | cytosol | 3.5.4.9 | CR3_RS08700 | -
5-methyltetrahydrofolate:NAD+ oxidoreductase | NAD + 5-Methyltetrahydrofolate <-> NADH + H+ + 5-10-Methylenetetrahydrofolate | cytosol | 1.5.1.20 | CR3_RS00915 | -
5-Formyltetrahydrofolate cyclo-ligase (ADP-forming) | ATP + 5-Formyltetrahydrofolate -> ADP + Phosphate + 5-10-Methenyltetrahydrofolate | cytosol | 6.3.3.2 | CR3_RS00925 | -
5,6,7,8-Tetrahydrofolate:NADP+ oxidoreductase | NADP + Tetrahydrofolate <-> NADPH + H+ + Dihydrofolate | cytosol | 1.5.1.3 | CR3_RS00970 or CR3_RS10360 | -
Dihydrofolate:NADP+ oxidoreductase | NADP + Dihydrofolate <-> NADPH + H+ + Folate | cytosol | 1.5.1.3 | CR3_RS00970 or CR3_RS10360 | -

Subsystem: One carbon pool by folate